Glycine, serine and threonine metabolism in an organism or community that the file does not name
Subsystem of TBE6-bin-01_model_KBase_model (celawson87/reverseEcology), a genome-scale metabolic model of an organism or community that the file does not name. It holds 18 reactions and 24 genes.
The model file names no subsystems; reactions are grouped by the subsystem or pathway that their identifiers have in BiGG, VMH, KEGG or MetaCyc, so a group may be only a fragment of its pathway.

- ATP + L-Aspartate ⇌ ADP + 4-Phospho-L-aspartate in the cytosol_0. ATP:L-aspartate 4-phosphotransferase (EC 2.7.2.4), encoded by ((TBE6-bin-01.genome.CDS.2373)) or ((TBE6-bin-01.genome.CDS.2591)).
- NADPH + H+ + 4-Phospho-L-aspartate → NADP + Phosphate + L-Aspartate4-semialdehyde in the cytosol_0. L-Aspartate-4-semialdehyde:NADP+ oxidoreductase (phosphorylating) (EC 1.2.1.11), encoded by ((TBE6-bin-01.genome.CDS.2374)) or ((TBE6-bin-01.genome.CDS.2374)).
- NAD + L-Homoserine ⇌ NADH + H+ + L-Aspartate4-semialdehyde in the cytosol_0. L-Homoserine:NAD+ oxidoreductase (EC 1.1.1.3), encoded by ((TBE6-bin-01.genome.CDS.2516)) or ((TBE6-bin-01.genome.CDS.2516)).
- NADP + L-Homoserine ⇌ NADPH + H+ + L-Aspartate4-semialdehyde in the cytosol_0. L-Homoserine:NADP+ oxidoreductase (EC 1.1.1.3), encoded by ((TBE6-bin-01.genome.CDS.2516)) or ((TBE6-bin-01.genome.CDS.2516)).
- ATP + L-Homoserine ⇌ ADP + H+ + O-Phospho-L-homoserine in the cytosol_0. ATP:L-homoserine O-phosphotransferase (EC 2.7.1.39), encoded by TBE6-bin-01.genome.CDS.2514.
- H2O + O-Phospho-L-homoserine → Phosphate + L-Threonine in the cytosol_0. O phospho L homoserine phosphate lyase adding waterL threonine forming (EC 4.2.3.1, 4.2.99.2), encoded by TBE6-bin-01.genome.CDS.2515.
- L-Threonine ⇌ Glycine + Acetaldehyde in the cytosol_0. L threonine acetaldehyde lyase glycine forming (EC 4.1.2.5), encoded by TBE6-bin-01.genome.CDS.1877 or TBE6-bin-01.genome.CDS.1876.
- H2O + Glycine + 5-10-Methylenetetrahydrofolate ⇌ L-Serine + Tetrahydrofolate in the cytosol_0. 5,10-Methylenetetrahydrofolate:glycine hydroxymethyltransferase (EC 2.1.2.1), encoded by TBE6-bin-01.genome.CDS.1590.
- L-Serine + Indoleglycerol phosphate → H2O + L-Tryptophan + Glyceraldehyde3-phosphate in the cytosol_0. L serine hydro lyase adding 1 C indol 3 ylglycerol 3 phosphate L tryptophan and glyceraldehyde 3 phosphate forming (EC 4.2.1.20), encoded by (TBE6-bin-01.genome.CDS.2452) and (TBE6-bin-01.genome.CDS.2451).
- Tetrahydrofolate + S-Aminomethyldihydrolipoylprotein → NH3 + 5-10-Methylenetetrahydrofolate + Dihydrolipolprotein in the cytosol_0. S aminomethyldihydrolipoylprotein 6S tetrahydrofolate aminomethyltransferase ammonia forming (EC 2.1.2.10), encoded by ((TBE6-bin-01.genome.CDS.456) and (TBE6-bin-01.genome.CDS.2302)) or ((TBE6-bin-01.genome.CDS.1375)).
- NAD + Dihydrolipolprotein ⇌ NADH + H+ + Lipoylprotein in the cytosol_0. dihydrolipoylprotein:NAD+ oxidoreductase (EC 1.8.1.4), encoded by ((TBE6-bin-01.genome.CDS.2302) and (TBE6-bin-01.genome.CDS.2307)) or ((TBE6-bin-01.genome.CDS.2302)).
- Glycine + H+ + Lipoylprotein → CO2 + S-Aminomethyldihydrolipoylprotein in the cytosol_0. glycine lipoylprotein oxidoreductase decarboxylating and acceptor aminomethylating (EC 1.4.4.2), encoded by TBE6-bin-01.genome.CDS.2307.
- Glycine + L-Arginine ⇌ Ornithine + Glycocyamine in the cytosol_0. L-Arginine:glycine amidinotransferase (EC 2.1.4.1), encoded by TBE6-bin-01.genome.CDS.2098.
- H2O + phosphoserine → Phosphate + L-Serine in the cytosol_0. O phospho L serine phosphohydrolase (EC 3.1.3.3), encoded by TBE6-bin-01.genome.CDS.1966 or TBE6-bin-01.genome.CDS.2438.
- NADP + Choline ⇌ NADPH + H+ + Betaine aldehyde in the cytosol_0. rxn12191 (EC 1.1.1.-, 1.1.1.1), encoded by TBE6-bin-01.genome.CDS.2433 or TBE6-bin-01.genome.CDS.1333.
- NAD + Choline ⇌ NADH + H+ + Betaine aldehyde in the cytosol_0. choline dehydrogenase (EC 1.1.1.1), encoded by TBE6-bin-01.genome.CDS.1333 or TBE6-bin-01.genome.CDS.2433.
- NAD + 3-Phosphoglycerate ⇌ NADH + H+ + 3-Phosphonooxypyruvate in the cytosol_0. 3-Phospho-D-glycerate:NAD+ 2-oxidoreductase (EC 1.1.1.95), encoded by TBE6-bin-01.genome.CDS.1516 or TBE6-bin-01.genome.CDS.2475 or TBE6-bin-01.genome.CDS.2478.
- 2-Oxoglutarate + phosphoserine ⇌ L-Glutamate + 3-Phosphonooxypyruvate in the cytosol_0. 3-Phosphoserine:2-oxoglutarate aminotransferase (EC 2.6.1.52), encoded by TBE6-bin-01.genome.CDS.1679.